One subsystem of GeneralModelUpdatedV2 (HelikarLab/COMO), a genome-scale metabolic model of Homo sapiens: 2652 reactions and 291 genes (part 14 of 20).

- H+ [extracellular space] + Arginyl-Glutamyl-Proline [extracellular space] <=> H+ [cytosol] + Arginyl-Glutamyl-Proline [cytosol]. Transport of ArgGluPro, Extracellular, encoded by SLC15A1 or SLC15A2.
- H+ [extracellular space] + Arginyl-Glycyl-Glycine [extracellular space] <=> H+ [cytosol] + Arginyl-Glycyl-Glycine [cytosol]. Transport of ArgGlyGly, Extracellular, encoded by SLC15A1 or SLC15A2.
- H+ [extracellular space] + Arginyl-Histidyl-Threonine [extracellular space] <=> H+ [cytosol] + Arginyl-Histidyl-Threonine [cytosol]. Transport of ArgHisThr, Extracellular, encoded by SLC15A1 or SLC15A2.
- H+ [extracellular space] + Arginyl-Leucyl-Phenylalanine [extracellular space] <=> H+ [cytosol] + Arginyl-Leucyl-Phenylalanine [cytosol]. Transport of ArgLeuPhe, Extracellular, encoded by SLC15A1 or SLC15A2.
- H+ [extracellular space] + Arginyl-Lysyl-Aspartate [extracellular space] <=> H+ [cytosol] + Arginyl-Lysyl-Aspartate [cytosol]. Transport of ArgLysAsp, Extracellular, encoded by SLC15A1 or SLC15A2.
- H+ [extracellular space] + Arginyl-Phenylalanine-Arginine [extracellular space] <=> H+ [cytosol] + Arginyl-Phenylalanine-Arginine [cytosol]. Transport of ArgPheArg, Extracellular, encoded by SLC15A1 or SLC15A2.
- H+ [extracellular space] + Arginyl-Prolyl-Methionine [extracellular space] <=> H+ [cytosol] + Arginyl-Prolyl-Methionine [cytosol]. Transport of ArgProMet, Extracellular, encoded by SLC15A1 or SLC15A2.
- H+ [extracellular space] + Arginyl-Prolyl-Threonine [extracellular space] <=> H+ [cytosol] + Arginyl-Prolyl-Threonine [cytosol]. Transport of ArgProThr, Extracellular, encoded by SLC15A1 or SLC15A2.
- H+ [extracellular space] + Arginyl-Seryl-Serine [extracellular space] <=> H+ [cytosol] + Arginyl-Seryl-Serine [cytosol]. Transport of ArgSerSer, Extracellular, encoded by SLC15A1 or SLC15A2.
- H+ [extracellular space] + Argtyrval [extracellular space] <=> H+ [cytosol] + Argtyrval [cytosol]. Transport of ArgtyrVal, Extracellular, encoded by SLC15A1 or SLC15A2.
- H+ [extracellular space] + Arginyl-Valyl-Cysteine [extracellular space] <=> H+ [cytosol] + Arginyl-Valyl-Cysteine [cytosol]. Transport of ArgValCys, Extracellular, encoded by SLC15A1 or SLC15A2.
- H+ [extracellular space] + Arginyl-Valyl-Tryptophan [extracellular space] <=> H+ [cytosol] + Arginyl-Valyl-Tryptophan [cytosol]. Transport of ArgValTrp, Extracellular, encoded by SLC15A1 or SLC15A2.
- H+ [extracellular space] + Asparaginyl-Asparaginyl-Arginine [extracellular space] <=> H+ [cytosol] + Asparaginyl-Asparaginyl-Arginine [cytosol]. Transport of AsnAsnArg, Extracellular, encoded by SLC15A1 or SLC15A2.
- H+ [extracellular space] + Asparaginyl-Cysteinyl-Cysteine [extracellular space] <=> H+ [cytosol] + Asparaginyl-Cysteinyl-Cysteine [cytosol]. Transport of AsnCysCys, Extracellular, encoded by SLC15A1 or SLC15A2.
- H+ [extracellular space] + Asparaginyl-Methionyl-Proline [extracellular space] <=> H+ [cytosol] + Asparaginyl-Methionyl-Proline [cytosol]. Transport of AsnMetPro, Extracellular, encoded by SLC15A1 or SLC15A2.
- H+ [extracellular space] + Asparaginyl-Phenylalanyl-Aspartate [extracellular space] <=> H+ [cytosol] + Asparaginyl-Phenylalanyl-Aspartate [cytosol]. Transport of AsnPheAsp, Extracellular, encoded by SLC15A1 or SLC15A2.
- H+ [extracellular space] + Asparaginyl-Phenylalanyl-Cysteine [extracellular space] <=> H+ [cytosol] + Asparaginyl-Phenylalanyl-Cysteine [cytosol]. Transport of AsnPheCys, Extracellular, encoded by SLC15A1 or SLC15A2.
- H+ [extracellular space] + Asparaginyl-Tyrosyl-Glycine [extracellular space] <=> H+ [cytosol] + Asparaginyl-Tyrosyl-Glycine [cytosol]. Transport of AsntyrGly, Extracellular, encoded by SLC15A1 or SLC15A2.
- H+ [extracellular space] + Asparaginyl-Tyrosyl-Phenylalanine [extracellular space] <=> H+ [cytosol] + Asparaginyl-Tyrosyl-Phenylalanine [cytosol]. Transport of AsntyrPhe, Extracellular, encoded by SLC15A1 or SLC15A2.
- H+ [extracellular space] + Asparaginyl-Tyrosyl-Threonine [extracellular space] <=> H+ [cytosol] + Asparaginyl-Tyrosyl-Threonine [cytosol]. Transport of AsntyrThr, Extracellular, encoded by SLC15A1 or SLC15A2.
- H+ [extracellular space] + Asparaginyl-Alanyl-Arginine [extracellular space] <=> H+ [cytosol] + Asparaginyl-Alanyl-Arginine [cytosol]. Transport of AspAlaArg, Extracellular, encoded by SLC15A1 or SLC15A2.
- H+ [extracellular space] + Aspartyl-Asparaginyl-Glutamate [extracellular space] <=> H+ [cytosol] + Aspartyl-Asparaginyl-Glutamate [cytosol]. Transport of AspAsnGlu, Extracellular, encoded by SLC15A1 or SLC15A2.
- H+ [extracellular space] + Aspartyl-Glutamate [extracellular space] <=> H+ [cytosol] + Aspartyl-Glutamate [cytosol]. Transport of AspGlu, Extracellular, encoded by SLC15A1 or SLC15A2.
- H+ [extracellular space] + Aspartyl-Glutamyl-Proline [extracellular space] <=> H+ [cytosol] + Aspartyl-Glutamyl-Proline [cytosol]. Transport of AspGluPro, Extracellular, encoded by SLC15A1 or SLC15A2.
- H+ [extracellular space] + Aspartyl-Glutamyl-Tryptophan [extracellular space] <=> H+ [cytosol] + Aspartyl-Glutamyl-Tryptophan [cytosol]. Transport of AspGluTrp, Extracellular, encoded by SLC15A1 or SLC15A2.
- H+ [extracellular space] + Aspartyl-Histidyl-Cysteine [extracellular space] <=> H+ [cytosol] + Aspartyl-Histidyl-Cysteine [cytosol]. Transport of AspHisCys, Extracellular, encoded by SLC15A1 or SLC15A2.
- H+ [extracellular space] + Aspartyl-Histidyl-Proline [extracellular space] <=> H+ [cytosol] + Aspartyl-Histidyl-Proline [cytosol]. Transport of AspHisPro, Extracellular, encoded by SLC15A1 or SLC15A2.
- H+ [extracellular space] + Aspartyl-Lysyl-Glutamate [extracellular space] <=> H+ [cytosol] + Aspartyl-Lysyl-Glutamate [cytosol]. Transport of AspLysGlu, Extracellular, encoded by SLC15A1 or SLC15A2.
- H+ [extracellular space] + Aspartyl-Lysyl-Histidine [extracellular space] <=> H+ [cytosol] + Aspartyl-Lysyl-Histidine [cytosol]. Transport of AspLysHis, Extracellular, encoded by SLC15A1 or SLC15A2.
- H+ [extracellular space] + Aspartyl-Methionyl-Aspartate [extracellular space] <=> H+ [cytosol] + Aspartyl-Methionyl-Aspartate [cytosol]. Transport of AspMetAsp, Extracellular, encoded by SLC15A1 or SLC15A2.
- H+ [extracellular space] + Aspartyl-Prolyl-Lysine [extracellular space] <=> H+ [cytosol] + Aspartyl-Prolyl-Lysine [cytosol]. Transport of AspProLys, Extracellular, encoded by SLC15A1 or SLC15A2.
- H+ [extracellular space] + Aspartyl-Valyl-Asparagine [extracellular space] <=> H+ [cytosol] + Aspartyl-Valyl-Asparagine [cytosol]. Transport of AspValAsn, Extracellular, encoded by SLC15A1 or SLC15A2.
- H+ [extracellular space] + Cystyl-Asparaginyl-Methionine [extracellular space] <=> H+ [cytosol] + Cystyl-Asparaginyl-Methionine [cytosol]. Transport of CysAsnMet, Extracellular, encoded by SLC15A1 or SLC15A2.
- H+ [extracellular space] + Cystyl-Aspartyl-Phenylalanine [extracellular space] <=> H+ [cytosol] + Cystyl-Aspartyl-Phenylalanine [cytosol]. Transport of CysAspPhe, Extracellular, encoded by SLC15A1 or SLC15A2.
- H+ [extracellular space] + Cystyl-Cysteine [extracellular space] <=> H+ [cytosol] + Cystyl-Cysteine [cytosol]. Transport of CysCys, Extracellular, encoded by SLC15A1 or SLC15A2.
- H+ [extracellular space] + Cystyl-Glutaminyl-Methionine [extracellular space] <=> H+ [cytosol] + Cystyl-Glutaminyl-Methionine [cytosol]. Transport of CysGlnMet, Extracellular, encoded by SLC15A1 or SLC15A2.
- H+ [extracellular space] + Cystyl-Glutamyl-Histidine [extracellular space] <=> H+ [cytosol] + Cystyl-Glutamyl-Histidine [cytosol]. Transport of CysGluHis, Extracellular, encoded by SLC15A1 or SLC15A2.
- H+ [extracellular space] + Cystyl-Glutamyl-Tryptophan [extracellular space] <=> H+ [cytosol] + Cystyl-Glutamyl-Tryptophan [cytosol]. Transport of CysGluTrp, Extracellular, encoded by SLC15A1 or SLC15A2.
- H+ [extracellular space] + Cystyl-Leucyl-Threonine [extracellular space] <=> H+ [cytosol] + Cystyl-Leucyl-Threonine [cytosol]. Transport of CysLeuThr, Extracellular, encoded by SLC15A1 or SLC15A2.
- H+ [extracellular space] + Cystyl-Seryl-Methionine [extracellular space] <=> H+ [cytosol] + Cystyl-Seryl-Methionine [cytosol]. Transport of CysSerMet, Extracellular, encoded by SLC15A1 or SLC15A2.
- H+ [extracellular space] + Cystyl-Tyrosyl-Asparagine [extracellular space] <=> H+ [cytosol] + Cystyl-Tyrosyl-Asparagine [cytosol]. Transport of CystyrAsn, Extracellular, encoded by SLC15A1 or SLC15A2.
- H+ [extracellular space] + Glutaminyl-Asparaginyl-Glutamine [extracellular space] <=> H+ [cytosol] + Glutaminyl-Asparaginyl-Glutamine [cytosol]. Transport of GlnAsnGln, Extracellular, encoded by SLC15A1 or SLC15A2.
- H+ [extracellular space] + Glutaminyl-Histidyl-Histidine [extracellular space] <=> H+ [cytosol] + Glutaminyl-Histidyl-Histidine [cytosol]. Transport of GlnHisHis, Extracellular, encoded by SLC15A1 or SLC15A2.
- H+ [extracellular space] + Glutaminyl-Histidyl-Lysine [extracellular space] <=> H+ [cytosol] + Glutaminyl-Histidyl-Lysine [cytosol]. Transport of GlnHisLys, Extracellular, encoded by SLC15A1 or SLC15A2.
- H+ [extracellular space] + Glutaminyl-Lysyl-Lysine [extracellular space] <=> H+ [cytosol] + Glutaminyl-Lysyl-Lysine [cytosol]. Transport of GlnLysLys, Extracellular, encoded by SLC15A1 or SLC15A2.
- H+ [extracellular space] + Glutaminyl-Lysyl-Tryptophan [extracellular space] <=> H+ [cytosol] + Glutaminyl-Lysyl-Tryptophan [cytosol]. Transport of GlnLysTrp, Extracellular, encoded by SLC15A1 or SLC15A2.
- H+ [extracellular space] + Glutaminyl-Prolyl-Glutamate [extracellular space] <=> H+ [cytosol] + Glutaminyl-Prolyl-Glutamate [cytosol]. Transport of GlnProGlu, Extracellular, encoded by SLC15A1 or SLC15A2.
- H+ [extracellular space] + Glutaminyl-Tryptophanyl-Glutamate [extracellular space] <=> H+ [cytosol] + Glutaminyl-Tryptophanyl-Glutamate [cytosol]. Transport of GlnTrpGlu, Extracellular, encoded by SLC15A1 or SLC15A2.
- H+ [extracellular space] + Glutaminyl-Tyrosyl-Leucine [extracellular space] <=> H+ [cytosol] + Glutaminyl-Tyrosyl-Leucine [cytosol]. Transport of GlntyrLeu, Extracellular, encoded by SLC15A1 or SLC15A2.
- H+ [extracellular space] + Glutaminyl-Arginyl-Leucine [extracellular space] <=> H+ [cytosol] + Glutaminyl-Arginyl-Leucine [cytosol]. Transport of GluArgLeu, Extracellular, encoded by SLC15A1 or SLC15A2.
- H+ [extracellular space] + Glutaminyl-Asparaginyl-Leucine [extracellular space] <=> H+ [cytosol] + Glutaminyl-Asparaginyl-Leucine [cytosol]. Transport of GluAsnLeu, Extracellular, encoded by SLC15A1 or SLC15A2.
- H+ [extracellular space] + Glutamyl-Glutamate [extracellular space] <=> H+ [cytosol] + Glutamyl-Glutamate [cytosol]. Transport of GluGlu, Extracellular, encoded by SLC15A1 or SLC15A2.
- H+ [extracellular space] + Glutamyl-Isoleucyl-Lysine [extracellular space] <=> H+ [cytosol] + Glutamyl-Isoleucyl-Lysine [cytosol]. Transport of GluIleLys, Extracellular, encoded by SLC15A1 or SLC15A2.
- H+ [extracellular space] + Glutamyl-Leucine [extracellular space] <=> H+ [cytosol] + Glutamyl-Leucine [cytosol]. Transport of GluLeu, Extracellular, encoded by SLC15A1 or SLC15A2.
- H+ [extracellular space] + Glutamyl-Methionine [extracellular space] <=> H+ [cytosol] + Glutamyl-Methionine [cytosol]. Transport of GluMet, Extracellular, encoded by SLC15A1 or SLC15A2.
- H+ [extracellular space] + Glutamyl-Methioninyl-Histidine [extracellular space] <=> H+ [cytosol] + Glutamyl-Methioninyl-Histidine [cytosol]. Transport of GluMetHis, Extracellular, encoded by SLC15A1 or SLC15A2.
- H+ [extracellular space] + Glutamyl-Threonine [extracellular space] <=> H+ [cytosol] + Glutamyl-Threonine [cytosol]. Transport of GluThr, Extracellular, encoded by SLC15A1 or SLC15A2.
- H+ [extracellular space] + Glutamyl-Threonyl-Lysine [extracellular space] <=> H+ [cytosol] + Glutamyl-Threonyl-Lysine [cytosol]. Transport of GluThrLys, Extracellular, encoded by SLC15A1 or SLC15A2.
- H+ [extracellular space] + Glutamyl-Tryptophanyl-Alanine [extracellular space] <=> H+ [cytosol] + Glutamyl-Tryptophanyl-Alanine [cytosol]. Transport of GluTrpAla, Extracellular, encoded by SLC15A1 or SLC15A2.
- H+ [extracellular space] + Glycyl-Histidyl-Asparagine [extracellular space] <=> H+ [cytosol] + Glycyl-Histidyl-Asparagine [cytosol]. Transport of GlyHisAsn, Extracellular, encoded by SLC15A1 or SLC15A2.
- H+ [extracellular space] + Glycyl-Histidyl-Lysine [extracellular space] <=> H+ [cytosol] + Glycyl-Histidyl-Lysine [cytosol]. Transport of GlyHisLys, Extracellular, encoded by SLC15A1 or SLC15A2.
- H+ [extracellular space] + Glycyl-Lysyl-Cysteine [extracellular space] <=> H+ [cytosol] + Glycyl-Lysyl-Cysteine [cytosol]. Transport of GlyLysCys, Extracellular, encoded by SLC15A1 or SLC15A2.
- H+ [extracellular space] + Glycyl-Lysyl-Phenylalanine [extracellular space] <=> H+ [cytosol] + Glycyl-Lysyl-Phenylalanine [cytosol]. Transport of GlyLysPhe, Extracellular, encoded by SLC15A1 or SLC15A2.
- H+ [extracellular space] + Glycyl-Tyrosyl-Lysine [extracellular space] <=> H+ [cytosol] + Glycyl-Tyrosyl-Lysine [cytosol]. Transport of GlytyrLys, Extracellular, encoded by SLC15A1 or SLC15A2.
- H+ [extracellular space] + Glycyl-Valyl-Histidine [extracellular space] <=> H+ [cytosol] + Glycyl-Valyl-Histidine [cytosol]. Transport of GlyValHis, Extracellular, encoded by SLC15A1 or SLC15A2.
- H+ [extracellular space] + Histidyl-Arginyl-Cysteine [extracellular space] <=> H+ [cytosol] + Histidyl-Arginyl-Cysteine [cytosol]. Transport of HisArgCys, Extracellular, encoded by SLC15A1 or SLC15A2.
- H+ [extracellular space] + Histidyl-Arginyl-Serine [extracellular space] <=> H+ [cytosol] + Histidyl-Arginyl-Serine [cytosol]. Transport of HisArgSer, Extracellular, encoded by SLC15A1 or SLC15A2.
- H+ [extracellular space] + Histidyl-Aspartate [extracellular space] <=> H+ [cytosol] + Histidyl-Aspartate [cytosol]. Transport of HisAsp, Extracellular, encoded by SLC15A1 or SLC15A2.
- H+ [extracellular space] + Histidyl-Cystyl-Cysteine [extracellular space] <=> H+ [cytosol] + Histidyl-Cystyl-Cysteine [cytosol]. Transport of HisCysCys, Extracellular, encoded by SLC15A1 or SLC15A2.
- H+ [extracellular space] + Histidyl-Glutaminyl-Alanine [extracellular space] <=> H+ [cytosol] + Histidyl-Glutaminyl-Alanine [cytosol]. Transport of HisGlnAla, Extracellular, encoded by SLC15A1 or SLC15A2.
- H+ [extracellular space] + Histidyl-Glutamate [extracellular space] <=> H+ [cytosol] + Histidyl-Glutamate [cytosol]. Transport of HisGlu, Extracellular, encoded by SLC15A1 or SLC15A2.
- H+ [extracellular space] + Histidyl-Glutamyl-Glutamine [extracellular space] <=> H+ [cytosol] + Histidyl-Glutamyl-Glutamine [cytosol]. Transport of HisGluGln, Extracellular, encoded by SLC15A1 or SLC15A2.
- H+ [extracellular space] + Histidyl-Lysyl-Lysine [extracellular space] <=> H+ [cytosol] + Histidyl-Lysyl-Lysine [cytosol]. Transport of HisGlyLys, Extracellular, encoded by SLC15A1 or SLC15A2.
- H+ [extracellular space] + Histidyl-Histidyl-Lysine [extracellular space] <=> H+ [cytosol] + Histidyl-Histidyl-Lysine [cytosol]. Transport of HisHisLys, Extracellular, encoded by SLC15A1 or SLC15A2.
- H+ [extracellular space] + Histidyl-Lysyl-Alanine [extracellular space] <=> H+ [cytosol] + Histidyl-Lysyl-Alanine [cytosol]. Transport of HisLysAla, Extracellular, encoded by SLC15A1 or SLC15A2.
- H+ [extracellular space] + Histidyl-Lysyl-Glutamate [extracellular space] <=> H+ [cytosol] + Histidyl-Lysyl-Glutamate [cytosol]. Transport of HisLysGlu, Extracellular, encoded by SLC15A1 or SLC15A2.
- H+ [extracellular space] + Histidyl-Lysyl-Isoleucine [extracellular space] <=> H+ [cytosol] + Histidyl-Lysyl-Isoleucine [cytosol]. Transport of HisLysIle, Extracellular, encoded by SLC15A1 or SLC15A2.
- H+ [extracellular space] + Histidyl-Lysyl-Threonine [extracellular space] <=> H+ [cytosol] + Histidyl-Lysyl-Threonine [cytosol]. Transport of HisLysThr, Extracellular, encoded by SLC15A1 or SLC15A2.
- H+ [extracellular space] + Histidyl-Lysyl-Valine [extracellular space] <=> H+ [cytosol] + Histidyl-Lysyl-Valine [cytosol]. Transport of HisLysVal, Extracellular, encoded by SLC15A1 or SLC15A2.
- H+ [extracellular space] + Histidyl-Methionine [extracellular space] <=> H+ [cytosol] + Histidyl-Methionine [cytosol]. Transport of HisMet, Extracellular, encoded by SLC15A1 or SLC15A2.
- H+ [extracellular space] + Histidyl-Methionyl-Glutamine [extracellular space] <=> H+ [cytosol] + Histidyl-Methionyl-Glutamine [cytosol]. Transport of HisMetGln, Extracellular, encoded by SLC15A1 or SLC15A2.
- H+ [extracellular space] + Histidyl-Phenylalanyl-Arginine [extracellular space] <=> H+ [cytosol] + Histidyl-Phenylalanyl-Arginine [cytosol]. Transport of HisPheArg, Extracellular, encoded by SLC15A1 or SLC15A2.
- H+ [extracellular space] + Histidyl-Prolyl-Lysine [extracellular space] <=> H+ [cytosol] + Histidyl-Prolyl-Lysine [cytosol]. Transport of HisProLys, Extracellular, encoded by SLC15A1 or SLC15A2.
- H+ [extracellular space] + Histidyl-Tryptophanyl-Histidine [extracellular space] <=> H+ [cytosol] + Histidyl-Tryptophanyl-Histidine [cytosol]. Transport of HisTrpHis, Extracellular, encoded by SLC15A1 or SLC15A2.
- H+ [extracellular space] + Isoleucyl-Arginyl-Isoleucine [extracellular space] <=> H+ [cytosol] + Isoleucyl-Arginyl-Isoleucine [cytosol]. Transport of IleArgIle, Extracellular, encoded by SLC15A1 or SLC15A2.
- H+ [extracellular space] + Isoleucyl-Asparaginyl-Histidine [extracellular space] <=> H+ [cytosol] + Isoleucyl-Asparaginyl-Histidine [cytosol]. Transport of IleAsnHis, Extracellular, encoded by SLC15A1 or SLC15A2.
- H+ [extracellular space] + Isolecyl-Aspartate [extracellular space] <=> H+ [cytosol] + Isolecyl-Aspartate [cytosol]. Transport of IleAsp, Extracellular, encoded by SLC15A1 or SLC15A2.
- H+ [extracellular space] + Isolecyl-Glutaminyl-Glutamate [extracellular space] <=> H+ [cytosol] + Isolecyl-Glutaminyl-Glutamate [cytosol]. Transport of IleGlnGlu, Extracellular, encoded by SLC15A1 or SLC15A2.
- H+ [extracellular space] + Isolecyl-Glycyl-Arginine [extracellular space] <=> H+ [cytosol] + Isolecyl-Glycyl-Arginine [cytosol]. Transport of IleGlyArg, Extracellular, encoded by SLC15A1 or SLC15A2.
- H+ [extracellular space] + Isolecyl-Prolyl-Lysine [extracellular space] <=> H+ [cytosol] + Isolecyl-Prolyl-Lysine [cytosol]. Transport of IleProLys, Extracellular, encoded by SLC15A1 or SLC15A2.
- H+ [extracellular space] + Isolecyl-Seryl-Arginine [extracellular space] <=> H+ [cytosol] + Isolecyl-Seryl-Arginine [cytosol]. Transport of IleSerArg, Extracellular, encoded by SLC15A1 or SLC15A2.
- H+ [extracellular space] + Isolecyl-Tryptophanyl-Tyrosine [extracellular space] <=> H+ [cytosol] + Isolecyl-Tryptophanyl-Tyrosine [cytosol]. Transport of IleTrptyr, Extracellular, encoded by SLC15A1 or SLC15A2.
- H+ [extracellular space] + Leucyl-Alanyl-Arginine [extracellular space] <=> H+ [cytosol] + Leucyl-Alanyl-Arginine [cytosol]. Transport of LeuAlaArg, Extracellular, encoded by SLC15A1 or SLC15A2.
- H+ [extracellular space] + Leucyl-Asparaginyl-Aspartate [extracellular space] <=> H+ [cytosol] + Leucyl-Asparaginyl-Aspartate [cytosol]. Transport of LeuAsnAsp, Extracellular, encoded by SLC15A1 or SLC15A2.
- H+ [extracellular space] + Leucyl-Aspartyl-Lysine [extracellular space] <=> H+ [cytosol] + Leucyl-Aspartyl-Lysine [cytosol]. Transport of LeuAspLys, Extracellular, encoded by SLC15A1 or SLC15A2.
- H+ [extracellular space] + Leucyl-Leucyl-Tryptophan [extracellular space] <=> H+ [cytosol] + Leucyl-Leucyl-Tryptophan [cytosol]. Transport of LeuLeuTrp, Extracellular, encoded by SLC15A1 or SLC15A2.
- H+ [extracellular space] + Leucyl-Proline [extracellular space] <=> H+ [cytosol] + Leucyl-Proline [cytosol]. Transport of LeuPro, Extracellular, encoded by SLC15A1 or SLC15A2.
- H+ [extracellular space] + Leucyl-Prolyl-Arginine [extracellular space] <=> H+ [cytosol] + Leucyl-Prolyl-Arginine [cytosol]. Transport of LeuProArg, Extracellular, encoded by SLC15A1 or SLC15A2.
- H+ [extracellular space] + Leucyl-Seryl-Tryptophan [extracellular space] <=> H+ [cytosol] + Leucyl-Seryl-Tryptophan [cytosol]. Transport of LeuSerTrp, Extracellular, encoded by SLC15A1 or SLC15A2.
- H+ [extracellular space] + Leucyl-Tryptophan [extracellular space] <=> H+ [cytosol] + Leucyl-Tryptophan [cytosol]. Transport of LeuTrp, Extracellular, encoded by SLC15A1 or SLC15A2.
- H+ [extracellular space] + Leucyl-Tryptophanyl-Arginine [extracellular space] <=> H+ [cytosol] + Leucyl-Tryptophanyl-Arginine [cytosol]. Transport of LeuTrpArg, Extracellular, encoded by SLC15A1 or SLC15A2.
- H+ [extracellular space] + Leucyl-Tyrosyl-Tyrosine [extracellular space] <=> H+ [cytosol] + Leucyl-Tyrosyl-Tyrosine [cytosol]. Transport of Leutyrtyr, Extracellular, encoded by SLC15A1 or SLC15A2.
- H+ [extracellular space] + Leucyl-Valine [extracellular space] <=> H+ [cytosol] + Leucyl-Valine [cytosol]. Transport of LeuVal, Extracellular, encoded by SLC15A1 or SLC15A2.
- H+ [extracellular space] + Lysyl-Arginyl-Leucine [extracellular space] <=> H+ [cytosol] + Lysyl-Arginyl-Leucine [cytosol]. Transport of LysArgLeu, Extracellular, encoded by SLC15A1 or SLC15A2.
- H+ [extracellular space] + Lysyl-Cysteinyl-Histidine [extracellular space] <=> H+ [cytosol] + Lysyl-Cysteinyl-Histidine [cytosol]. Transport of LysCysHis, Extracellular, encoded by SLC15A1 or SLC15A2.
- H+ [extracellular space] + Lysyl-Glutaminyl-Phenylalanine [extracellular space] <=> H+ [cytosol] + Lysyl-Glutaminyl-Phenylalanine [cytosol]. Transport of LysGlnPhe, Extracellular, encoded by SLC15A1 or SLC15A2.
- H+ [extracellular space] + Lysyl-Glutamyl-Glutamate [extracellular space] <=> H+ [cytosol] + Lysyl-Glutamyl-Glutamate [cytosol]. Transport of LysGluGlu, Extracellular, encoded by SLC15A1 or SLC15A2.
- H+ [extracellular space] + Lysyl-Lysyl-Lysine [extracellular space] <=> H+ [cytosol] + Lysyl-Lysyl-Lysine [cytosol]. Transport of LysLysLys, Extracellular, encoded by SLC15A1 or SLC15A2.
- H+ [extracellular space] + Lysyl-Phenylalanyl-Isoleucine [extracellular space] <=> H+ [cytosol] + Lysyl-Phenylalanyl-Isoleucine [cytosol]. Transport of LysPheIle, Extracellular, encoded by SLC15A1 or SLC15A2.
- H+ [extracellular space] + Lysyl-Tryptophanyl-Arginine [extracellular space] <=> H+ [cytosol] + Lysyl-Tryptophanyl-Arginine [cytosol]. Transport of LysTrpArg, Extracellular, encoded by SLC15A1 or SLC15A2.
- H+ [extracellular space] + Lysyl-Tyrosyl-Isoleucine [extracellular space] <=> H+ [cytosol] + Lysyl-Tyrosyl-Isoleucine [cytosol]. Transport of LystyrIle, Extracellular, encoded by SLC15A1 or SLC15A2.
- H+ [extracellular space] + Lysyl-Valyl-Phenylalanine [extracellular space] <=> H+ [cytosol] + Lysyl-Valyl-Phenylalanine [cytosol]. Transport of LysValPhe, Extracellular, encoded by SLC15A1 or SLC15A2.
- H+ [extracellular space] + Lysyl-Valyl-Tryptophan [extracellular space] <=> H+ [cytosol] + Lysyl-Valyl-Tryptophan [cytosol]. Transport of LysValTrp, Extracellular, encoded by SLC15A1 or SLC15A2.
- H+ [extracellular space] + Methionyl-Arginyl-Leucine [extracellular space] <=> H+ [cytosol] + Methionyl-Arginyl-Leucine [cytosol]. Transport of MetArgLeu, Extracellular, encoded by SLC15A1 or SLC15A2.
- H+ [extracellular space] + Methionyl-Asparaginyl-Tyrosine [extracellular space] <=> H+ [cytosol] + Methionyl-Asparaginyl-Tyrosine [cytosol]. Transport of MetAsntyr, Extracellular, encoded by SLC15A1 or SLC15A2.
- H+ [extracellular space] + Methionyl-Glutaminyl-Tyrosine [extracellular space] <=> H+ [cytosol] + Methionyl-Glutaminyl-Tyrosine [cytosol]. Transport of MetGlntyr, Extracellular, encoded by SLC15A1 or SLC15A2.
- H+ [extracellular space] + Methionyl-Glycyl-Arginine [extracellular space] <=> H+ [cytosol] + Methionyl-Glycyl-Arginine [cytosol]. Transport of MetGlyArg, Extracellular, encoded by SLC15A1 or SLC15A2.
- H+ [extracellular space] + Methionyl-Histidyl-Lysine [extracellular space] <=> H+ [cytosol] + Methionyl-Histidyl-Lysine [cytosol]. Transport of MetHisLys, Extracellular, encoded by SLC15A1 or SLC15A2.
- H+ [extracellular space] + Methionyl-Methionyl-Isoleucine [extracellular space] <=> H+ [cytosol] + Methionyl-Methionyl-Isoleucine [cytosol]. Transport of MetMetIle, Extracellular, encoded by SLC15A1 or SLC15A2.
- H+ [extracellular space] + Methionyl-Phenylalanyl-Arginine [extracellular space] <=> H+ [cytosol] + Methionyl-Phenylalanyl-Arginine [cytosol]. Transport of MetPheArg, Extracellular, encoded by SLC15A1 or SLC15A2.
- H+ [extracellular space] + Methionyl-Tryptophanyl-Phenylalanine [extracellular space] <=> H+ [cytosol] + Methionyl-Tryptophanyl-Phenylalanine [cytosol]. Transport of MetTrpPhe, Extracellular, encoded by SLC15A1 or SLC15A2.
- H+ [extracellular space] + Phenylalanyl-Asparaginyl-Methionine [extracellular space] <=> H+ [cytosol] + Phenylalanyl-Asparaginyl-Methionine [cytosol]. Transport of PheAsnMet, Extracellular, encoded by SLC15A1 or SLC15A2.
- H+ [extracellular space] + Phenylalanyl-Aspartate [extracellular space] <=> H+ [cytosol] + Phenylalanyl-Aspartate [cytosol]. Transport of PheAsp, Extracellular, encoded by SLC15A1 or SLC15A2.
- H+ [extracellular space] + Phenylalanyl-Glutaminyl-Phenylalanine [extracellular space] <=> H+ [cytosol] + Phenylalanyl-Glutaminyl-Phenylalanine [cytosol]. Transport of PheGlnPhe, Extracellular, encoded by SLC15A1 or SLC15A2.
- H+ [extracellular space] + Phenylalanyl-Leucine [extracellular space] <=> H+ [cytosol] + Phenylalanyl-Leucine [cytosol]. Transport of PheLeu, Extracellular, encoded by SLC15A1 or SLC15A2.
- H+ [extracellular space] + Phenylalanyl-Leucyl-Aspartate [extracellular space] <=> H+ [cytosol] + Phenylalanyl-Leucyl-Aspartate [cytosol]. Transport of PheLeuAsp, Extracellular, encoded by SLC15A1 or SLC15A2.
- H+ [extracellular space] + Phenylalanyl-Leucyl-Histidine [extracellular space] <=> H+ [cytosol] + Phenylalanyl-Leucyl-Histidine [cytosol]. Transport of PheLeuHis, Extracellular, encoded by SLC15A1 or SLC15A2.
- H+ [extracellular space] + Phenylalanyl-Lysyl-Alanine [extracellular space] <=> H+ [cytosol] + Phenylalanyl-Lysyl-Alanine [cytosol]. Transport of PheLysAla, Extracellular, encoded by SLC15A1 or SLC15A2.
- H+ [extracellular space] + Phenylalanyl-Lysyl-Proline [extracellular space] <=> H+ [cytosol] + Phenylalanyl-Lysyl-Proline [cytosol]. Transport of PheLysPro, Extracellular, encoded by SLC15A1 or SLC15A2.
- H+ [extracellular space] + Phenylalanyl-Phenylalanine [extracellular space] <=> H+ [cytosol] + Phenylalanyl-Phenylalanine [cytosol]. Transport of PhePhe, Extracellular, encoded by SLC15A1 or SLC15A2.
- H+ [extracellular space] + Phenylalanyl-Phenylalaninyl-Asparagine [extracellular space] <=> H+ [cytosol] + Phenylalanyl-Phenylalaninyl-Asparagine [cytosol]. Transport of PhePheAsn, Extracellular, encoded by SLC15A1 or SLC15A2.
- H+ [extracellular space] + Phenylalanyl-Phenylalaninyl-Threonine [extracellular space] <=> H+ [cytosol] + Phenylalanyl-Phenylalaninyl-Threonine [cytosol]. Transport of PhePheThr, Extracellular, encoded by SLC15A1 or SLC15A2.
- H+ [extracellular space] + Phenylalanyl-Prolyl-Arginine [extracellular space] <=> H+ [cytosol] + Phenylalanyl-Prolyl-Arginine [cytosol]. Transport of PheProArg, Extracellular, encoded by SLC15A1 or SLC15A2.
- H+ [extracellular space] + Phenylalanyl-Seryl-Tryptophan [extracellular space] <=> H+ [cytosol] + Phenylalanyl-Seryl-Tryptophan [cytosol]. Transport of PheSerTrp, Extracellular, encoded by SLC15A1 or SLC15A2.
- H+ [extracellular space] + Phenylalanyl-Threonyl-Lysine [extracellular space] <=> H+ [cytosol] + Phenylalanyl-Threonyl-Lysine [cytosol]. Transport of PheThrLys, Extracellular, encoded by SLC15A1 or SLC15A2.
- H+ [extracellular space] + Phenylalanyl-Tryptophanyl-Leucine [extracellular space] <=> H+ [cytosol] + Phenylalanyl-Tryptophanyl-Leucine [cytosol]. Transport of PheTrpLeu, Extracellular, encoded by SLC15A1 or SLC15A2.
- H+ [extracellular space] + Phenylalanyl-Tyrosine [extracellular space] <=> H+ [cytosol] + Phenylalanyl-Tyrosine [cytosol]. Transport of Phetyr, Extracellular, encoded by SLC15A1 or SLC15A2.
- H+ [extracellular space] + Phenylalanyl-Tyrosinyl-Glutamine [extracellular space] <=> H+ [cytosol] + Phenylalanyl-Tyrosinyl-Glutamine [cytosol]. Transport of PhetyrGln, Extracellular, encoded by SLC15A1 or SLC15A2.
- H+ [extracellular space] + Phenylalanyl-Tyrosinyl-Lysine [extracellular space] <=> H+ [cytosol] + Phenylalanyl-Tyrosinyl-Lysine [cytosol]. Transport of PhetyrLys, Extracellular, encoded by SLC15A1 or SLC15A2.
- H+ [extracellular space] + Prolyl-Arginyl-Aspartate [extracellular space] <=> H+ [cytosol] + Prolyl-Arginyl-Aspartate [cytosol]. Transport of ProArgAsp, Extracellular, encoded by SLC15A1 or SLC15A2.
- H+ [extracellular space] + Prolyl-Arginyl-Cysteine [extracellular space] <=> H+ [cytosol] + Prolyl-Arginyl-Cysteine [cytosol]. Transport of ProArgCys, Extracellular, encoded by SLC15A1 or SLC15A2.
- H+ [extracellular space] + Prolyl-Asparaginyl-Cysteine [extracellular space] <=> H+ [cytosol] + Prolyl-Asparaginyl-Cysteine [cytosol]. Transport of ProAsnCys, Extracellular, encoded by SLC15A1 or SLC15A2.
- H+ [extracellular space] + Prolyl-Cysteine [extracellular space] <=> H+ [cytosol] + Prolyl-Cysteine [cytosol]. Transport of ProCys, Extracellular, encoded by SLC15A1 or SLC15A2.
- H+ [extracellular space] + Prolyl-Glutaminyl-Proline [extracellular space] <=> H+ [cytosol] + Prolyl-Glutaminyl-Proline [cytosol]. Transport of ProGlnPro, Extracellular, encoded by SLC15A1 or SLC15A2.
- H+ [extracellular space] + Prolyl-Glutamatsyl-Lysine [extracellular space] <=> H+ [cytosol] + Prolyl-Glutamatsyl-Lysine [cytosol]. Transport of ProGluLys, Extracellular, encoded by SLC15A1 or SLC15A2.
- H+ [extracellular space] + Prolyl-Histidine [extracellular space] <=> H+ [cytosol] + Prolyl-Histidine [cytosol]. Transport of ProHis, Extracellular, encoded by SLC15A1 or SLC15A2.
- H+ [extracellular space] + Prolyl-Histidyl-Tyrosine [extracellular space] <=> H+ [cytosol] + Prolyl-Histidyl-Tyrosine [cytosol]. Transport of ProHistyr, Extracellular, encoded by SLC15A1 or SLC15A2.
- H+ [extracellular space] + Prolyl-Leucyl-Arginine [extracellular space] <=> H+ [cytosol] + Prolyl-Leucyl-Arginine [cytosol]. Transport of ProLeuArg, Extracellular, encoded by SLC15A1 or SLC15A2.
- H+ [extracellular space] + Prolyl-Lysyl-Proline [extracellular space] <=> H+ [cytosol] + Prolyl-Lysyl-Proline [cytosol]. Transport of ProLysPro, Extracellular, encoded by SLC15A1 or SLC15A2.
- H+ [extracellular space] + Prolyl-Phenylalanine [extracellular space] <=> H+ [cytosol] + Prolyl-Phenylalanine [cytosol]. Transport of ProPhe, Extracellular, encoded by SLC15A1 or SLC15A2.
- H+ [extracellular space] + Prolyl-Prolyl-Arginine [extracellular space] <=> H+ [cytosol] + Prolyl-Prolyl-Arginine [cytosol]. Transport of ProProArg, Extracellular, encoded by SLC15A1 or SLC15A2.
- H+ [extracellular space] + Prolyl-Prolyl-Proline [extracellular space] <=> H+ [cytosol] + Prolyl-Prolyl-Proline [cytosol]. Transport of ProProPro, Extracellular, encoded by SLC15A1 or SLC15A2.
- H+ [extracellular space] + Prolyl-Tryptophanyl-Lysine [extracellular space] <=> H+ [cytosol] + Prolyl-Tryptophanyl-Lysine [cytosol]. Transport of ProTrpLys, Extracellular, encoded by SLC15A1 or SLC15A2.
- H+ [extracellular space] + Prolyl-Tryptophanyl-Threonine [extracellular space] <=> H+ [cytosol] + Prolyl-Tryptophanyl-Threonine [cytosol]. Transport of ProTrpThr, Extracellular, encoded by SLC15A1 or SLC15A2.
- H+ [extracellular space] + Prolyl-Valyl-Glutamine [extracellular space] <=> H+ [cytosol] + Prolyl-Valyl-Glutamine [cytosol]. Transport of ProValGln, Extracellular, encoded by SLC15A1 or SLC15A2.
- H+ [extracellular space] + Seryl-Arginyl-Alanine [extracellular space] <=> H+ [cytosol] + Seryl-Arginyl-Alanine [cytosol]. Transport of SerArgAla, Extracellular, encoded by SLC15A1 or SLC15A2.
- H+ [extracellular space] + Seryl-Arginyl-Tryptophan [extracellular space] <=> H+ [cytosol] + Seryl-Arginyl-Tryptophan [cytosol]. Transport of SerArgTrp, Extracellular, encoded by SLC15A1 or SLC15A2.
- H+ [extracellular space] + Seryl-Cysteinyl-Arginine [extracellular space] <=> H+ [cytosol] + Seryl-Cysteinyl-Arginine [cytosol]. Transport of SerCysArg, Extracellular, encoded by SLC15A1 or SLC15A2.
- H+ [extracellular space] + Seryl-Glycyl-Glutamate [extracellular space] <=> H+ [cytosol] + Seryl-Glycyl-Glutamate [cytosol]. Transport of SerGlyGlu, Extracellular, encoded by SLC15A1 or SLC15A2.
- H+ [extracellular space] + Seryl-Lysyl-Histidine [extracellular space] <=> H+ [cytosol] + Seryl-Lysyl-Histidine [cytosol]. Transport of SerLysHis, Extracellular, encoded by SLC15A1 or SLC15A2.
- H+ [extracellular space] + Seryl-Phenylalanyl-Lysine [extracellular space] <=> H+ [cytosol] + Seryl-Phenylalanyl-Lysine [cytosol]. Transport of SerPheLys, Extracellular, encoded by SLC15A1 or SLC15A2.
- H+ [extracellular space] + Seryl-Tryptophanyl-Histidine [extracellular space] <=> H+ [cytosol] + Seryl-Tryptophanyl-Histidine [cytosol]. Transport of SerTrpHis, Extracellular, encoded by SLC15A1 or SLC15A2.
- H+ [extracellular space] + Threonyl-Arginyl-Tyrosine [extracellular space] <=> H+ [cytosol] + Threonyl-Arginyl-Tyrosine [cytosol]. Transport of ThrArgtyr, Extracellular, encoded by SLC15A1 or SLC15A2.
- H+ [extracellular space] + Threonyl-Asparaginyl-Tyrosine [extracellular space] <=> H+ [cytosol] + Threonyl-Asparaginyl-Tyrosine [cytosol]. Transport of ThrAsntyr, Extracellular, encoded by SLC15A1 or SLC15A2.
- H+ [extracellular space] + Threonyl-Glutaminyl-Glutamate [extracellular space] <=> H+ [cytosol] + Threonyl-Glutaminyl-Glutamate [cytosol]. Transport of ThrGlnGlu, Extracellular, encoded by SLC15A1 or SLC15A2.
- H+ [extracellular space] + Threonyl-Glutaminyl-Tyrosine [extracellular space] <=> H+ [cytosol] + Threonyl-Glutaminyl-Tyrosine [cytosol]. Transport of ThrGlntyr, Extracellular, encoded by SLC15A1 or SLC15A2.
- H+ [extracellular space] + Threonyl-Histidinyl-Histidine [extracellular space] <=> H+ [cytosol] + Threonyl-Histidinyl-Histidine [cytosol]. Transport of ThrHisHis, Extracellular, encoded by SLC15A1 or SLC15A2.
- H+ [extracellular space] + Threonyl-Isoleucyl-Arginine [extracellular space] <=> H+ [cytosol] + Threonyl-Isoleucyl-Arginine [cytosol]. Transport of ThrIleArg, Extracellular, encoded by SLC15A1 or SLC15A2.
- H+ [extracellular space] + Threonyl-Methionyl-Arginine [extracellular space] <=> H+ [cytosol] + Threonyl-Methionyl-Arginine [cytosol]. Transport of ThrMetArg, Extracellular, encoded by SLC15A1 or SLC15A2.
- H+ [extracellular space] + Threonyl-Phenylalanyl-Arginine [extracellular space] <=> H+ [cytosol] + Threonyl-Phenylalanyl-Arginine [cytosol]. Transport of ThrPheArg, Extracellular, encoded by SLC15A1 or SLC15A2.
- H+ [extracellular space] + Threonyl-Seryl-Arginine [extracellular space] <=> H+ [cytosol] + Threonyl-Seryl-Arginine [cytosol]. Transport of ThrSerArg, Extracellular, encoded by SLC15A1 or SLC15A2.
- H+ [extracellular space] + Threonyl-Threonyl-Arginine [extracellular space] <=> H+ [cytosol] + Threonyl-Threonyl-Arginine [cytosol]. Transport of ThrThrArg, Extracellular, encoded by SLC15A1 or SLC15A2.
- H+ [extracellular space] + Threonyl-Tyrosyl-Methionine [extracellular space] <=> H+ [cytosol] + Threonyl-Tyrosyl-Methionine [cytosol]. Transport of ThrtyrMet, Extracellular, encoded by SLC15A1 or SLC15A2.
- H+ [extracellular space] + Tryptophanyl-Alanyl-Proline [extracellular space] <=> H+ [cytosol] + Tryptophanyl-Alanyl-Proline [cytosol]. Transport of TrpAlaPro, Extracellular, encoded by SLC15A1 or SLC15A2.
- H+ [extracellular space] + Tryptophanyl-Arginyl-Alanine [extracellular space] <=> H+ [cytosol] + Tryptophanyl-Arginyl-Alanine [cytosol]. Transport of TrpArgAla, Extracellular, encoded by SLC15A1 or SLC15A2.
- H+ [extracellular space] + Tryptophanyl-Aspartyl-Aspartate [extracellular space] <=> H+ [cytosol] + Tryptophanyl-Aspartyl-Aspartate [cytosol]. Transport of TrpAspAsp, Extracellular, encoded by SLC15A1 or SLC15A2.
- H+ [extracellular space] + Tryptophanyl-Glutaminyl-Glutamine [extracellular space] <=> H+ [cytosol] + Tryptophanyl-Glutaminyl-Glutamine [cytosol]. Transport of TrpGlnGln, Extracellular, encoded by SLC15A1 or SLC15A2.
- H+ [extracellular space] + Tryptophanyl-Glutamyl-Glycine [extracellular space] <=> H+ [cytosol] + Tryptophanyl-Glutamyl-Glycine [cytosol]. Transport of TrpGluGly, Extracellular, encoded by SLC15A1 or SLC15A2.
- H+ [extracellular space] + Tryptophanyl-Glutamyl-Leucine [extracellular space] <=> H+ [cytosol] + Tryptophanyl-Glutamyl-Leucine [cytosol]. Transport of TrpGluLeu, Extracellular, encoded by SLC15A1 or SLC15A2.
- H+ [extracellular space] + Tryptophanyl-Glutamyl-Proline [extracellular space] <=> H+ [cytosol] + Tryptophanyl-Glutamyl-Proline [cytosol]. Transport of TrpGluPro, Extracellular, encoded by SLC15A1 or SLC15A2.
- H+ [extracellular space] + Tryptophanyl-Glutamyl-Tyrosine [extracellular space] <=> H+ [cytosol] + Tryptophanyl-Glutamyl-Tyrosine [cytosol]. Transport of TrpGlutyr, Extracellular, encoded by SLC15A1 or SLC15A2.
- H+ [extracellular space] + Tryptophanyl-Glycyl-Leucine [extracellular space] <=> H+ [cytosol] + Tryptophanyl-Glycyl-Leucine [cytosol]. Transport of TrpGlyLeu, Extracellular, encoded by SLC15A1 or SLC15A2.
- H+ [extracellular space] + Tryptophanyl-Glycyl-Phenylalanine [extracellular space] <=> H+ [cytosol] + Tryptophanyl-Glycyl-Phenylalanine [cytosol]. Transport of TrpGlyPhe, Extracellular, encoded by SLC15A1 or SLC15A2.

Subsystem: Transport, extracellular